# De Novo Triacylglycerol Biosynthesis TG(i-22:0/22:0/17:0) (SMP0041904, PW042808)

Organism: Homo sapiens
Category: Metabolic

## Description
A triglyceride (TG, triacylglycerol, TAG, or triacylglyceride) is an ester derived from glycerol and three fatty acids. Triglycerides are the main constituents of body fat in humans and other animals, as well as vegetable fat. They are also present in the blood to enable the bidirectional transference of adipose fat and blood glucose from the liver, and are a major component of human skin oils. (Wikipedia) De novo biosynthesis of triglycerides is also known as the phosphatidic acid pathway, and it is mainly associated with the liver and adipose tissue. All membrane-localized enzymes are coloured dark green in the image. First, dihydroxyacetone phosphate (or glycerone phosphate) from glycolysis is used by the cytosolic enzyme glycerol-3-phosphate dehydrogenase [NAD(+)] to synthesize sn-glycerol 3-phosphate. Second, the mitochondrial outer membrane enzyme glycerol-3-phosphate acyltransferase esterifies an acyl-group to the sn-1 position of sn-glycerol 3-phosphate to form 1-acyl-sn-glycerol 3-phosphate (lysophosphatidic acid or LPA). The next three steps are localized to the endoplasmic reticulum membrane. The enzyme 1-acyl-sn-glycerol-3-phosphate acyltransferase converts LPA into phosphatidic acid (1,2-diacyl-sn-glycerol 3-phosphate) by esterifying an acyl-group to the sn-2 position of the glycerol backbone. Next, magnesium-dependent phosphatidate phosphatase catalyzes the conversion of phosphatidic acid into diacylglycerol. Last, the enzyme diacylglycerol O-acyltransferase synthesizes triacylglycerol from diacylglycerol and a fatty acyl-CoA.

## Reactions
1. NADH + Dihydroxyacetone phosphate + Hydrogen Ion => NAD + Glycerol 3-phosphate; enzyme: Glycerol-3-phosphate dehydrogenase [NAD(+)], cytoplasmic (GPD1)
2. Isodocosanoyl-CoA + Glycerol 3-phosphate => Coenzyme A + LPA(i-22:0/0:0); enzyme: Glycerol-3-phosphate acyltransferase 1, mitochondrial (GPAM)
3. LPA(i-22:0/0:0) + Docosanoyl-CoA => Coenzyme A + PA(i-22:0/22:0); enzyme: 1-acyl-sn-glycerol-3-phosphate acyltransferase alpha (AGPAT1)
4. PA(i-22:0/22:0) + Water => Phosphate + DG(i-22:0/22:0/0:0); enzyme: Phosphatidate phosphatase LPIN1 (LPIN1)
5. Heptadecanoyl-CoA + DG(i-22:0/22:0/0:0) => Coenzyme A + TG(i-22:0/22:0/17:0); enzyme: Diacylglycerol O-acyltransferase 1 (DGAT1)

## Linked pathways
Glycolysis via Dihydroxyacetone phosphate

## Proteins
Glycerol-3-phosphate acyltransferase 1, mitochondrial (GPAM, Q9HCL2); Glycerol-3-phosphate dehydrogenase [NAD(+)], cytoplasmic (GPD1, P21695); 1-acyl-sn-glycerol-3-phosphate acyltransferase alpha (AGPAT1, Q99943); Diacylglycerol O-acyltransferase 1 (DGAT1, O75907); Phosphatidate phosphatase LPIN1 (LPIN1, Q14693)

## Metabolites
Coenzyme A; DG(i-22:0/22:0/0:0); Dihydroxyacetone phosphate; Docosanoyl-CoA; Glycerol 3-phosphate; Heptadecanoyl-CoA; Hydrogen Ion; Isodocosanoyl-CoA; LPA(i-22:0/0:0); NAD; NADH; PA(i-22:0/22:0); Phosphate; TG(i-22:0/22:0/17:0); Water

## References
PMID 18238778, PMID 21873652, PMID 16214399, PMID 8944226, PMID 24549054, PMID 7772607, PMID 14702039, PMID 17974005